Path2Models BMID000000142540: Citrate cycle (TCA cycle)
Organism: Mycobacterium tuberculosis str. Beijing/NITR203
26 reactions and 39 genes.
The model assigns no subsystems; reactions are grouped by the KEGG pathway of their KEGG reaction, so a group may be only a fragment of its pathway. Arrows are two-way because the pipeline did not curate directions.

reaction | equation | compartment | EC | gene rule | PMID
oxalosuccinate carboxy-lyase (2-oxoglutarate-forming) | H(+) + oxalatosuccinate(3-) <-> CO(2) + 2-oxoglutarate | intracellular | 1.1.1.41, 1.1.1.42, 4.1.1.- | J112_00355 or J112_17945 | -
2-oxoglutarate:ferredoxin oxidoreductase (decarboxylating) | 2 H(+) + CO(2) + 2 reduced ferredoxin + succinyl-CoA(5-) <-> CoA + 2 oxidized ferredoxin + 2-oxoglutarate | intracellular | 1.2.7.3 | J112_13170 or J112_13175 or J112_02460 or J112_04265 or J112_11875 or J112_17745 | -
Isocitrate:NAD+ oxidoreductase (decarboxylating) | NAD(+) + isocitrate(3-) <-> NADH(2-) + CO(2) + 2-oxoglutarate | intracellular | 1.1.1.286, 1.1.1.41 | J112_00355 or J112_17945 | -
R00621 | 2 H(+) + 2-oxoglutarate + Thiamine diphosphate <-> CO(2) + 3-Carboxy-1-hydroxypropyl-ThPP | intracellular | 1.2.4.2 | J112_02460 or J112_04265 or J112_11875 or J112_13170 or J112_13175 or J112_17745 | -
R03316 | [Dihydrolipoyllysine-residue succinyltransferase] S-succinyldihydrolipoyllysine + Thiamine diphosphate <-> 3-Carboxy-1-hydroxypropyl-ThPP + Enzyme N6-(lipoyl)lysine | intracellular | 1.2.4.2 | J112_02460 or J112_04265 or J112_11875 or J112_13170 or J112_13175 or J112_17745 | -
R03270 | H(+) + [Dihydrolipoyllysine-residue acetyltransferase] S-acetyldihydrolipoyllysine + Thiamine diphosphate <-> 2-Hydroxyethyl-ThPP + Enzyme N6-(lipoyl)lysine | intracellular | 1.2.4.1 | J112_04530 or J112_12035 or J112_13390 or J112_13395 or J112_02460 or J112_04265 or J112_13385 or J112_17745 | -
pyruvate:thiamin diphosphate acetaldehydetransferase (decarboxylating) | H(+) + H(+) + pyruvate + Thiamine diphosphate <-> CO(2) + 2-Hydroxyethyl-ThPP | intracellular | 1.2.4.1, 2.2.1.6, 4.1.1.1 | J112_04530 or J112_12035 or J112_13390 or J112_13395 or J112_09720 or J112_16075 or J112_16080 or J112_18660 or J112_02460 or J112_04265 or J112_13385 or J112_17745 | -
GTP:oxaloacetate carboxy-lyase (adding GTP;phosphoenolpyruvate-forming) | H(+) + oxaloacetate + GTP <-> CO(2) + GDP(2-) + phosphoenolpyruvate | intracellular | 4.1.1.32 | J112_01155 | -
ITP:oxaloacetate carboxy-lyase (adding ITP; phosphoenolpyruvate-forming) | H(+) + CO(2) + phosphoenolpyruvate + IDP <-> ITP(3-) + oxaloacetate | intracellular | 4.1.1.32, 4.1.1.49 | J112_01155 | -
Succinate:CoA ligase (IDP-forming) | H(+) + phosphate + IDP + succinyl-CoA(5-) <-> CoA + succinate(2-) + ITP(3-) | intracellular | 6.2.1.4 | J112_05135 or J112_05140 | -
Succinate:CoA ligase (ADP-forming) | ADP + phosphate + succinyl-CoA(5-) <-> CoA + succinate(2-) + ATP | intracellular | 6.2.1.4, 6.2.1.5 | J112_05135 or J112_05140 | -
Succinate:CoA ligase (GDP-forming) | H(+) + CoA + succinate(2-) + GTP <-> GDP(2-) + phosphate + succinyl-CoA(5-) | intracellular | 6.2.1.4 | J112_05135 or J112_05140 | -
succinyl-CoA:enzyme N6-(dihydrolipoyl)lysine S-succinyltransferase | dihydrolipoylprotein + succinyl-CoA(5-) <-> CoA + [Dihydrolipoyllysine-residue succinyltransferase] S-succinyldihydrolipoyllysine | intracellular | 2.3.1.61 | J112_11875 or J112_02460 or J112_04265 or J112_13170 or J112_13175 or J112_17745 | -
Succinate:ubiquinone oxidoreductase | succinate(2-) + Ubiquinone <-> Ubiquinol + fumarate(2-) | intracellular | 1.3.5.1 | J112_01340 or J112_01345 or J112_08340 or J112_08345 or J112_08350 or J112_08355 or J112_17820 or J112_17825 or J112_17830 or J112_17835 | -
(S)-malate hydro-lyase (fumarate-forming) | H2O + fumarate(2-) <-> (S)-malate | intracellular | 4.2.1.2 | J112_05930 | -
(S)-malate:NAD+ oxidoreductase | H(+) + NADH(2-) + oxaloacetate <-> NAD(+) + (S)-malate | intracellular | 1.1.1.299, 1.1.1.37, 1.1.1.38 | J112_06680 | -
enzyme N6-(dihydrolipoyl)lysine:NAD+ oxidoreductase | H(+) + NADH(2-) + Enzyme N6-(lipoyl)lysine <-> dihydrolipoylprotein + NAD(+) | intracellular | 1.8.1.4 | J112_02460 or J112_04265 or J112_17745 or J112_11875 or J112_13170 or J112_13175 or J112_04530 or J112_12035 or J112_13385 or J112_13390 or J112_13395 | -
acetyl-CoA:enzyme N6-(dihydrolipoyl)lysine S-acetyltransferase | dihydrolipoylprotein + acetyl-CoA(4-) <-> CoA + [Dihydrolipoyllysine-residue acetyltransferase] S-acetyldihydrolipoyllysine | intracellular | 2.3.1.12 | J112_13385 or J112_02460 or J112_04265 or J112_04530 or J112_12035 or J112_13390 or J112_13395 or J112_17745 | -
acetyl-CoA:oxaloacetate C-acetyltransferase (thioester-hydrolysing) | H2O + acetyl-CoA(4-) + oxaloacetate <-> H(+) + CoA + citrate | intracellular | 2.3.3.1, 2.3.3.3, 4.1.3.7 | J112_04790 or J112_04835 or J112_06100 or J112_13400 or J112_16475 | -
citrate hydro-lyase (cis-aconitate-forming) | H2O + cis-aconitate(3-) <-> citrate | intracellular | 4.2.1.3, 4.2.1.4 | J112_07925 | -
acetyl-CoA:oxaloacetate C-acetyltransferase [(pro-S)-carboxymethyl-forming, ADP-phosphorylating] | CoA + citrate + ATP <-> acetyl-CoA(4-) + oxaloacetate + ADP + phosphate | intracellular | 2.3.3.8, 4.1.3.6 | J112_04790 or J112_04835 or J112_06100 or J112_13400 or J112_16475 | -
pyruvate:ferredoxin 2-oxidoreductase (CoA-acetylating) | H(+) + CO(2) + reduced ferredoxin + acetyl-CoA(4-) <-> CoA + oxidized ferredoxin + pyruvate | intracellular | 1.2.7.-, 1.2.7.1 | J112_02460 or J112_04265 or J112_04530 or J112_12035 or J112_13385 or J112_13390 or J112_13395 or J112_17745 | -
Pyruvate:carbon-dioxide ligase (ADP-forming) | pyruvate + ATP + bicarbonate <-> H(+) + oxaloacetate + ADP + phosphate | intracellular | 6.4.1.1 | J112_15885 | -
ATP:oxaloacetate carboxy-lyase (transphosphorylating;phosphoenolpyruvate-forming) | CO(2) + ADP + phosphoenolpyruvate <-> ATP + oxaloacetate | intracellular | 4.1.1.49 | J112_01155 | -
Isocitrate:NADP+ oxidoreductase | H(+) + oxalatosuccinate(3-) + NADPH <-> NADP(+) + isocitrate(3-) | intracellular | 1.1.1.42 | J112_00355 or J112_17945 | -
isocitrate hydro-lyase (cis-aconitate-forming) | H2O + cis-aconitate(3-) <-> isocitrate(3-) | intracellular | 4.2.1.3 | J112_07925 | -

Genes: J112_04530, J112_12035, J112_13390, J112_13395, J112_09720, J112_16075, J112_16080, J112_18660, J112_02460, J112_04265, J112_13385, J112_17745, J112_11875, J112_13170, J112_13175, J112_01155, J112_05135, J112_05140, J112_00355, J112_17945, J112_05930, J112_07925, J112_04790, J112_04835, J112_06100, J112_13400, J112_16475, J112_06680, J112_15885, J112_01340, J112_01345, J112_08340, J112_08345, J112_08350, J112_08355, J112_17820, J112_17825, J112_17830, J112_17835